Pathway: DNA replication - Pseudomonas aeruginosa DK2
KEGG pathway pdk03030
Organism: Pseudomonas aeruginosa DK2 (Prokaryotes > Bacteria > other Gammaproteobacteria > Pseudomonas)
Projected from a reference pathway through KEGG orthologs, so not all of it need apply to this organism.
Class: Genetic Information Processing > Replication and repair

Genes:
- PADK2_08165: DNA polymerase III subunit epsilon [K02342; EC 2.7.7.7]
- PADK2_16585: DNA polymerase III subunit epsilon [K02342; EC 2.7.7.7]
- dnaE (PADK2_06140): DNA polymerase III subunit alpha [K02337; EC 2.7.7.7]
- PADK2_09550: DNA polymerase III subunit delta' [K02341; EC 2.7.7.7]
- holA (PADK2_04375): DNA polymerase III subunit delta [K02340; EC 2.7.7.7]
- PADK2_05160: DNA polymerase III subunit chi [K02339; EC 2.7.7.7]
- PADK2_00010: DNA polymerase III subunit beta [K02338; EC 2.7.7.7]
- PADK2_23685: replicative DNA helicase [K02314; EC 5.6.2.3]
- PADK2_26145: replicative DNA helicase [K02314; EC 5.6.2.3]
- dnaG (PADK2_02910): DNA primase [K02316; EC 2.7.7.101]
- PADK2_03510: single-stranded DNA-binding protein [K03111]
- PADK2_12255: single-stranded DNA-binding protein [K03111]
- PADK2_23765: single-stranded DNA-binding protein [K03111]
- rnhA (PADK2_16590): ribonuclease H [K03469; EC 3.1.26.4]
- rnhB (PADK2_06130): ribonuclease HII [K03470; EC 3.1.26.4]
- PADK2_29205: DNA polymerase I [K02335; EC 2.7.7.7]
- ligA (PADK2_18080): NAD-dependent DNA ligase LigA [K01972; EC 6.5.1.2]
